One subsystem of KBase model GCF_000619905.2, a genome-scale metabolic model of Nitrosospira briensis C-128: 4 reactions and 4 genes.
The model file names no subsystems; reactions are grouped by the subsystem or pathway that their identifiers have in BiGG, VMH, KEGG or MetaCyc, so a group may be only a fragment of its pathway.

1. 3-Hydroxypropionyl-CoA hydro-lyase, EC 4.2.1.116, 4.2.1.17
   3-Hydroxypropanoyl-CoA <-> H2O + Acrylyl-CoA  (cytosol)
   Genes: F822_RS07705

2. L-aspartate 1-carboxy-lyase (beta-alanine-forming), EC 4.1.1.11, 4.1.1.15
   L-Aspartate + H+ -> CO2 + beta-Alanine  (cytosol)

3. 3-aminopropanal:NAD+ oxidoreductase, EC 1.2.1.-, 1.2.1.19, 1.2.1.3
   NADH + 2 H+ + beta-Alanine <-> H2O + NAD + 3-Aminopropanal  (cytosol)
   Genes: F822_RS02080 and F822_RS07545

4. (R)-Pantoate:beta-alanine ligase (AMP-forming), EC 6.3.2.1
   ATP + beta-Alanine + Pantoate -> PPi + AMP + 2 H+ + PAN  (cytosol)
   Genes: F822_RS03960

Genes: F822_RS07705, F822_RS02080, F822_RS07545, F822_RS03960

Subsystem: beta-Alanine metabolism